nucleoside and nucleotide degradation (archaea) in an organism or community that the file does not name
Subsystem of output_pathwaytools_HS (PaulineGHG/aucomana), a genome-scale metabolic model of an organism or community that the file does not name. It holds 4 reactions and 3 genes.

1. purine nucleoside phosphorylase (ADENPHOSPHOR-RXN)
   adenosine + phosphate <=> adenine + α-D-ribose-1-phosphate  (cytosol)
   Genes: CP000802_1_4617

2. purine nucleoside phosphorylase (RXN0-5199)
   guanosine + phosphate <=> guanine + α-D-ribose-1-phosphate  (cytosol)
   Genes: CP000802_1_4617

3. uridine phosphorylase (URPHOS-RXN)
   phosphate + uridine <=> α-D-ribose-1-phosphate + uracil  (cytosol)
   Genes: CP000802_1_4055

4. uridine kinase (CYTIKIN-RXN)
   cytidine + ATP => CMP + ADP + H+  (cytosol)
   Genes: CP000802_1_2194